One subsystem of Catenibacterium_mitsuokai (ChildrenGutMicrobialGEMs), a genome-scale metabolic model of Catenibacterium mitsuokai: 46 reactions.

1. GTP:cytidine 5'-phosphotransferase, EC 2.7.1.-
   Cytidine + GTP <-> CMP + GDP  (cytosol)

2. Cytidine:orthophosphate alpha-D-ribosyltransferase, EC 2.4.2.2
   H+ + Phosphate + Cytidine <-> Ribose 1-phosphate + Cytosine  (cytosol)

3. Uridine:orthophosphate ribosyltransferase, EC 2.4.2.2
   H+ + Uridine + Phosphate <-> Ribose 1-phosphate + Uracil  (cytosol)

4. UMP:pyrophosphate phosphoribosyltransferase, EC 2.4.2.9
   PRPP + Uracil -> PPi + UMP  (cytosol)

5. dCTP:uridine 5'-phosphotransferase, EC 2.7.1.48
   Uridine + dCTP <-> UMP + dCDP  (cytosol)

6. dGTP:uridine 5'-phosphotransferase, EC 2.7.1.48
   Uridine + dGTP <-> UMP + dGDP  (cytosol)

7. dTTP:uridine 5'-phosphotransferase, EC 2.7.1.48
   Uridine + TTP <-> UMP + dTDP  (cytosol)

8. ITP:uridine 5'-phosphotransferase, EC 2.7.1.48
   Uridine + ITP <-> UMP + IDP  (cytosol)

9. ITP:cytidine 5'-phosphotransferase, EC 2.7.1.48
   Cytidine + ITP <-> CMP + IDP  (cytosol)

10. UTP:uridine 5'-phosphotransferase, EC 2.7.1.48
   Uridine + UTP <-> UMP + UDP  (cytosol)

11. dUTP:uridine 5'-phosphotransferase, EC 2.7.1.48
   Uridine + dUTP <-> UMP + dUDP  (cytosol)

12. dATP:uridine 5'-phosphotransferase, EC 2.7.1.48
   Uridine + dATP <-> UMP + dADP  (cytosol)

13. ATP:uridine 5'-phosphotransferase, EC 2.7.1.48
   ATP + Uridine <-> ADP + UMP  (cytosol)

14. GTP:uridine 5'-phosphotransferase, EC 2.7.1.48
   Uridine + GTP <-> UMP + GDP  (cytosol)

15. ATP:nucleoside-phosphate phosphotransferase, EC 2.7.4.-
   ATP + UMP -> ADP + UDP  (cytosol)
   Genes: unknown gene

16. dATP:cytidine 5'-phosphotransferase, EC 2.7.1.48
   Cytidine + dATP <-> CMP + dADP  (cytosol)

17. dUTP:cytidine 5'-phosphotransferase, EC 2.7.1.48
   Cytidine + dUTP <-> CMP + dUDP  (cytosol)

18. dTTP:cytidine 5'-phosphotransferase, EC 2.7.1.48
   Cytidine + TTP <-> CMP + dTDP  (cytosol)

19. ATP:dTMP phosphotransferase, EC 2.7.4.12
   ATP + dTMP <-> ADP + dTDP  (cytosol)

20. dGTP:cytidine 5'-phosphotransferase, EC 2.7.1.48
   Cytidine + dGTP <-> CMP + dGDP  (cytosol)

21. ATP:CMP phosphotransferase, EC 2.7.4.14
   ATP + dCMP <-> ADP + dCDP  (cytosol)

22. dCTP:cytidine 5'-phosphotransferase, EC 2.7.1.48
   dCTP + Cytidine <-> dCDP + CMP  (cytosol)

23. Uracil hydro-lyase (adding D-ribose 5-phosphate), EC 4.2.1.70
   ribose-5-phosphate + Uracil -> H2O + Pseudouridine 5'-phosphate  (cytosol)

24. deoxyuridine:orthophosphate 2-deoxy-D-ribosyltransferase, EC 2.4.2.1
   H+ + Phosphate + Deoxyuridine <-> deoxyribose-1-phosphate + Uracil  (cytosol)

25. Cytidine aminohydrolase, EC 3.5.4.5
   H+ + H2O + Cytidine -> Uridine + NH3  (cytosol)

26. UTP:ammonia ligase(ADP-forming), EC 6.3.4.2
   ATP + NH3 + UTP <-> 2 H+ + ADP + Phosphate + CTP  (cytosol)

27. Ribonucleotide reductase: CTP, EC 1.17.4.2
   trdrd + CTP -> dCTP + H2O + trdox  (cytosol)

28. TRDR, EC 1.6.4.5
   H+ + trdox + NADPH <-> trdrd + NADP  (cytosol)

29. Ribonucleotide reductase: UTP, EC 1.17.4.2
   trdrd + UTP -> H2O + trdox + dUTP  (cytosol)

30. dUTP nucleotidohydrolase, EC 3.6.1.19
   H2O + dUTP -> PPi + dUMP  (cytosol)

31. 5,10-Methylenetetrahydrofolate:dUMP C-methyltransferase, EC 2.1.1.45
   5-10-Methylenetetrahydrofolate + dUMP -> Dihydrofolate + dTMP  (cytosol)

32. 2'-Deoxycytidine diphosphate:oxidized-thioredoxin 2'-oxidoreductase, EC 1.17.4.1
   trdrd + CDP -> dCDP + H2O + trdox  (cytosol)

33. 2'-Deoxyuridine 5'-diphosphate:oxidized-thioredoxin, EC 1.17.4.1
   trdrd + UDP -> H2O + trdox + dUDP  (cytosol)

34. (S)-Dihydroorotate:oxygen oxidoreductase, EC 1.3.3.1
   O2 + S-Dihydroorotate -> H2O2 + Orotate  (cytosol)

35. Orotidine-5'-phosphate:pyrophosphate phosphoribosyltransferase, EC 2.4.2.10
   PRPP + Orotate -> PPi + Orotidylic acid  (cytosol)

36. Orotidine-5'-phosphate carboxy-lyase, EC 4.1.1.23
   H+ + Orotidylic acid -> UMP + CO2  (cytosol)

37. ATP:CMP phosphotransferase, EC 2.7.4.14
   ATP + CMP <-> ADP + CDP  (cytosol)

38. ATP:nucleoside-diphosphate phosphatransferase, EC 2.7.4.6
   ATP + CDP -> ADP + CTP  (cytosol)
   Genes: unknown gene

39. (S)-Dihydroorotate amidohydrolase, EC 3.5.2.3
   H2O + S-Dihydroorotate <-> H+ + N-Carbamoyl-L-aspartate  (cytosol)

40. Deoxycytidine aminohydrolase, EC 3.5.4.14
   H+ + H2O + Deoxycytidine -> NH3 + Deoxyuridine  (cytosol)

41. Carbon-dioxide:L-glutamine amido-ligase (ADP-forming,, EC 6.3.5.5
   2 ATP + H2O + L-Glutamine + H2CO3 <-> H+ + 2 ADP + Phosphate + L-Glutamate + Carbamoylphosphate  (cytosol)

42. Carbamoyl-phosphate:L-aspartate carbamoyltransferase, EC 2.1.3.2
   L-Aspartate + Carbamoylphosphate -> 2 H+ + Phosphate + N-Carbamoyl-L-aspartate  (cytosol)

43. dCMP aminohydrolase, EC 3.5.4.12
   H+ + H2O + dCMP -> NH3 + dUMP  (cytosol)

44. UTP:cytidine 5'-phosphotransferase, EC 2.7.1.48
   Cytidine + UTP <-> CMP + UDP  (cytosol)

45. ATP:cytidine 5'-phosphotransferase, EC 2.7.1.-
   ATP + Cytidine <-> ADP + CMP  (cytosol)

46. UTP:ammonia ligase(ADP-forming), EC 6.3.4.2
   ATP + H2O + L-Glutamine + UTP -> 2 H+ + ADP + Phosphate + CTP + L-Glutamate  (cytosol)

Subsystem: Pyrimidine metabolism